SRR9221974.asm1 (Gibbons-Lab/2021_microbiome_course_data): Arginine and proline metabolism
Organism: an organism or community that the file does not name
36 reactions and 24 genes.
The model file names no subsystems; reactions are grouped by the subsystem or pathway that their identifiers have in BiGG, VMH, KEGG or MetaCyc, so a group may be only a fragment of its pathway.

reaction | equation | compartment | EC | gene rule | PMID
ACODA: Acetylornithine deacetylase | N2-Acetyl-L-ornithine + H2O => Acetate + Ornithine | cytosol | 3.5.1.14, 3.5.1.16 | k79_45_62 | -
ORNDC: Ornithine Decarboxylase | H+ + Ornithine => CO2 + Putrescine | cytosol | 4.1.1.17 | k79_119_68 or k79_77_95 | -
PTRCAT1: Putrescine acetyltransferase | Acetyl-CoA + Putrescine => N Acetylputrescine + Coenzyme A + H+ | cytosol | 2.3.1.57 | k79_129_37 or k79_47_18 | -
APRTO2: N acetylputrescine oxygen oxireductase  deaminating | N Acetylputrescine + H2O + O2 => Hydrogen peroxide + N4 Acetylaminobutanal + Ammonium | cytosol | 1.4.3.4 | - | -
NABTNO: N4 AcetylaminobutanalNAD oxidoreductase | H2O + N4 Acetylaminobutanal + Nicotinamide adenine dinucleotide => 4 Acetamidobutanoate + 2 H+ + Nicotinamide adenine dinucleotide - reduced | cytosol | 1.2.1.3 | k79_54_63 | -
PTRCTA: Putrescine Transaminase | 2-Oxoglutarate + Putrescine => 4-Aminobutanal + L-Glutamate | cytosol | 2.6.1.29, 2.6.1.82 | k79_99_110 | -
ABUTD: Aminobutyraldehyde dehydrogenase | 4-Aminobutanal + H2O + Nicotinamide adenine dinucleotide => 4-Aminobutanoate + 2 H+ + Nicotinamide adenine dinucleotide - reduced | cytosol | 1.2.1.-, 1.2.1.19, 1.2.1.3 | k79_54_63 | -
ABTA: 4-aminobutyrate transaminase | 4-Aminobutanoate + 2-Oxoglutarate => L-Glutamate + Succinic semialdehyde | cytosol | 2.6.1.19 | k79_84_2 or k79_99_110 | -
ACGS: N-acetylglutamate synthase | Acetyl-CoA + L-Glutamate => N-Acetyl-L-glutamate + Coenzyme A + H+ | cytosol | 2.3.1.1 | k79_76_4 | -
ACOTA: Acetylornithine transaminase | N2-Acetyl-L-ornithine + 2-Oxoglutarate <=> N-Acetyl-L-glutamate 5-semialdehyde + L-Glutamate | cytosol | 2.6.1.11 | k79_84_2 or k79_99_110 | -
ORNTA: Ornithine transaminase | 2-Oxoglutarate + Ornithine <=> L-Glutamate 5-semialdehyde + L-Glutamate | cytosol | 2.6.1.13 | k79_99_110 | -
G5SADs: L-glutamate 5-semialdehyde dehydratase (spontaneous) | L-Glutamate 5-semialdehyde => 1-Pyrroline-5-carboxylate + H2O + H+ | cytosol | - | none (spontaneous) | -
P5CR: Pyrroline-5-carboxylate reductase | 1-Pyrroline-5-carboxylate + 2 H+ + Nicotinamide adenine dinucleotide phosphate - reduced => Nicotinamide adenine dinucleotide phosphate + L-Proline | cytosol | 1.5.1.2 | k79_35_204 | -
P5CRx: Pyrroline-5-carboxylate reductase(nadh) | 1-Pyrroline-5-carboxylate + 2 H+ + Nicotinamide adenine dinucleotide - reduced => Nicotinamide adenine dinucleotide + L-Proline | cytosol | 1.5.1.2, 1.5.99.8 | k79_35_204 | -
GLU5K: Glutamate 5-kinase | ATP + L-Glutamate => ADP + L-Glutamate 5-phosphate | cytosol | 2.7.2.11 | - | -
G5SD: Glutamate-5-semialdehyde dehydrogenase | L-Glutamate 5-phosphate + H+ + Nicotinamide adenine dinucleotide phosphate - reduced => L-Glutamate 5-semialdehyde + Nicotinamide adenine dinucleotide phosphate + Phosphate | cytosol | 1.2.1.41 | - | -
SSALx: Succinate-semialdehyde dehydrogenase (NAD) | H2O + Nicotinamide adenine dinucleotide + Succinic semialdehyde => 2 H+ + Nicotinamide adenine dinucleotide - reduced + Succinate | cytosol | 1.2.1.16, 1.2.1.24 | k79_123_69 or k79_54_63 or k79_83_32 | -
SSALy: Succinate-semialdehyde dehydrogenase (NADP) | H2O + Nicotinamide adenine dinucleotide phosphate + Succinic semialdehyde => 2 H+ + Nicotinamide adenine dinucleotide phosphate - reduced + Succinate | cytosol | 1.2.1.16, 1.2.1.79 | k79_54_63 or k79_83_32 | -
SPMS: Spermidine synthase | S-Adenosylmethioninamine + Putrescine => 5-Methylthioadenosine + H+ + Spermidine | cytosol | 2.5.1.16 | k79_119_70 | -
MTAN: Methylthioadenosine nucleosidase | 5-Methylthioadenosine + H2O => 5-Methylthio-D-ribose + Adenine | cytosol | 3.2.2.16, 3.2.2.9 | k79_79_13 | -
MTRK: 5-methylthioribose kinase | 5-Methylthio-D-ribose + ATP => 5-Methylthio-5-deoxy-D-ribose 1-phosphate + ADP + H+ | cytosol | 2.7.1.100 | - | -
MTRI: 5-methylthioribose-1-phosphate isomerase | 5-Methylthio-5-deoxy-D-ribose 1-phosphate <=> 5-Methylthio-5-deoxy-D-ribulose 1-phosphate | cytosol | 5.3.1.23 | - | -
MDRPD: 5-Methylthio-5-deoxy-D-ribulose 1-phosphate dehydratase | 5-Methylthio-5-deoxy-D-ribulose 1-phosphate => 2,3-diketo-5-methylthio-1-phosphopentane + H2O | cytosol | 4.2.1.109 | - | -
OCBT: Ornithine carbamoyltransferase | Carbamoyl phosphate + Ornithine <=> L-Citrulline + H+ + Phosphate | cytosol | 2.1.3.3 | - | -
ADMDC: Adenosylmethionine decarboxylase | S-Adenosyl-L-methionine + H+ => S-Adenosylmethioninamine + CO2 | cytosol | 4.1.1.50 | k79_119_69 | -
AMPTASEPG: Aminopeptidase (pro-gly) | H2O + L-Prolinylglycine => Glycine + L-Proline | cytosol | - | k79_47_30 or k79_79_52 | -
CBPS: Carbamoyl-phosphate synthase (glutamine-hydrolysing) | 2 ATP + L-Glutamine + H2O + Bicarbonate => 2 ADP + Carbamoyl phosphate + L-Glutamate + 2 H+ + Phosphate | cytosol | 6.3.5.5 | k79_45_25 or k79_45_27 or k79_45_28 or (k79_45_27 and k79_45_28) | -
ARGSL: Argininosuccinate lyase | N(omega)-(L-Arginino)succinate <=> L-Arginine + Fumarate | cytosol | 4.3.2.1 | - | -
ARGDC: Arginine decarboxylase | L-Arginine + H+ => Agmatine + CO2 | cytosol | 4.1.1.19 | k79_119_68 | -
AGMT: Agmatinase | Agmatine + H2O => Putrescine + Urea | cytosol | 3.5.3.11 | k79_119_71 | -
ARUH: L Arginine pyruvate transaminase | L-Arginine + Pyruvate <=> 2-Oxoarginine + L-Alanine | cytosol | 2.6.1.84 | k79_76_20 | -
EHGLAT: L erythro 4 Hydroxyglutamate2 oxoglutarate aminotransferase | 2-Oxoglutarate + L erythro 4 Hydroxyglutamate => 4 Hydroxy 2 oxoglutarate + L-Glutamate | cytosol | 2.6.1.23 | k79_76_20 or k79_78_23 or k79_81_50 | -
HPROa: L hydroxyproline reductase  NAD | L 1 Pyrroline 3 hydroxy 5 carboxylate + 2 H+ + Nicotinamide adenine dinucleotide - reduced => Trans 4 Hydroxy L proline + Nicotinamide adenine dinucleotide | cytosol | 1.5.1.12, 1.5.1.2 | k79_35_204 | -
HPROb: L hydroxyproline reductase  NADP | L 1 Pyrroline 3 hydroxy 5 carboxylate + 2 H+ + Nicotinamide adenine dinucleotide phosphate - reduced <=> Trans 4 Hydroxy L proline + Nicotinamide adenine dinucleotide phosphate | cytosol | 1.5.1.12, 1.5.1.2 | k79_35_204 | -
HPROx: Trans-4-Hydroxy-L-proline:NAD+ 5-oxidoreductase Arginine and proline metabolism EC:1.5.1.2 | Trans 4 Hydroxy L proline + Nicotinamide adenine dinucleotide <=> L 1 Pyrroline 3 hydroxy 5 carboxylate + 2 H+ + Nicotinamide adenine dinucleotide - reduced | cytosol | 1.5.1.12, 1.5.1.2 | k79_35_204 | -
PHCD: L-1-pyrroline-3-hydroxy-5-carboxylate dehydrogenase | L 1 Pyrroline 3 hydroxy 5 carboxylate + 2 H2O + Nicotinamide adenine dinucleotide => L erythro 4 Hydroxyglutamate + H+ + Nicotinamide adenine dinucleotide - reduced | cytosol | 1.2.1.88, 1.5.1.12 | - | -

Genes: k79_84_2, k79_99_110, k79_54_63, k79_76_4, k79_45_62, k79_119_69, k79_119_71, k79_47_30, k79_79_52, k79_119_68, k79_76_20, k79_45_25, k79_45_27, k79_45_28, k79_78_23, k79_81_50, k79_35_204, k79_79_13, k79_77_95, k79_129_37, k79_47_18, k79_119_70, k79_123_69, k79_83_32